Amino acids and related molecules in Bacillus subtilis subsp. subtilis str. 168
Subsystem of rh2_transposed_filled_constrained (YahyaFarooqi/AntiGEM), a genome-scale metabolic model of Bacillus subtilis subsp. subtilis str. 168. It holds 9 reactions and 10 genes.
The model file names no subsystems; reactions are grouped by the subsystem or pathway that their identifiers have in BiGG, VMH, KEGG or MetaCyc, so a group may be only a fragment of its pathway.

- Acetyl-CoA + H2O + 2,3,4,5-Tetrahydrodipicolinate -> N Acetyl L 2 amino 6 oxopimelate + CoA in the cytosol. Tetrahydrodipicolinate acetyltransferase (EC 2.3.1.-, 2.3.1.89), encoded by dapH. Rhea 13086, 13085; KEGG R04364; MetaNetX MNXR95864.
- N Acetyl L 2 amino 6 oxopimelate + L-Glutamate -> N6 Acetyl LL 2 6 diaminopimelate + 2-Oxoglutarate in the cytosol. Acetyl L L diaminopimelate aminotransferase, encoded by dapX. MetaNetX MNXR95903.
- N6 Acetyl LL 2 6 diaminopimelate + H2O -> LL-2,6-Diaminoheptanedioate + Acetate in the cytosol. N6 acetyl LL 2 6 diaminoheptanedioate amidohydrolase, encoded by dapI. MetaNetX MNXR95477.
- L-Glutamine + 5-[(5-phospho-1-deoxyribulos-1-ylamino)methylideneamino]-1-(5-phosphoribosyl)imidazole-4-carboxamide -> 5-Amino-1-(5-Phospho-D-ribosyl)imidazole-4-carboxamide + D-erythro-1-(Imidazol-4-yl)glycerol 3-phosphate + L-Glutamate + 2 H+ in the cytosol. Imidazole glycerol 3 phosphate synthase (EC 4.1.3.-, 2.4.2.-), encoded by hisF. Rhea 24796, 24794; KEGG R04558; MetaNetX MNXR100811.
- D-erythro-1-(Imidazol-4-yl)glycerol 3-phosphate + H+ -> H2O + 3-(Imidazol-4-yl)-2-oxopropyl phosphate in the cytosol. Imidazoleglycerol phosphate dehydratase (EC 4.2.1.19), encoded by hisB. Rhea 11041, 11043; KEGG R03457; MetaNetX MNXR100813.
- L-Glutamate + 3-(Imidazol-4-yl)-2-oxopropyl phosphate -> 2-Oxoglutarate + H+ + L-Histidinol phosphate in the cytosol. Histidinol phosphate transaminase (EC 2.6.1.9), encoded by hisH or hisC. Rhea 23747, 23745; KEGG R03243; MetaNetX MNXR95852.
- N2-Acetyl-L-ornithine + L-Glutamate -> N-Acetyl-L-glutamate + L Ornithine in the cytosol. Ornithine transacetylase (EC 2.3.1.35), encoded by argJ. Rhea 15349, 15350; KEGG R02282; MetaNetX MNXR102221.
- Carbamoyl phosphate + L Ornithine -> L-Citrulline + H+ + Phosphate in the cytosol. Ornithine carbamoyltransferase (EC 2.1.3.3), encoded by argF. Rhea 19514, 19516; KEGG R01398; MetaNetX MNXR102137.
- H2O + H+ + 1-(5-Phosphoribosyl)-AMP -> 1-(5-Phosphoribosyl)-5-[(5-phosphoribosylamino)methylideneamino]imidazole-4-carboxamide in the cytosol. Phosphoribosyl AMP cyclohydrolase (EC 3.5.4.19), encoded by hisIE. Rhea 20049, 20050; KEGG R04037; MetaNetX MNXR103154.